SRR9220072.asm1 (Gibbons-Lab/2021_microbiome_course_data): Iron uptake and metabolism
Organism: an organism or community that the file does not name
6 reactions and 2 genes.
The model file names no subsystems; reactions are grouped by the subsystem or pathway that their identifiers have in BiGG, VMH, KEGG or MetaCyc, so a group may be only a fragment of its pathway.

1. Iron transport from ferric dicitrate via ABC system  periplasm (FE3DCIT2abcpp)
   ATP [cytosol] + Fe(III)dicitrate [periplasm] + H2O [cytosol] => ADP [cytosol] + Fe(III)dicitrate [cytosol] + H+ [cytosol] + Phosphate [cytosol]
   Genes: k141_20_460

2. Ferric dicitrate chelation (FE3DCITCH)
   2 Citrate + Iron (Fe3+) <=> Fe(III)dicitrate  (cytosol)
   Genes: none (spontaneous)

3. Ferrypioverdine  Pputida specific  Ton dependent transport (FE3PYOVD2tonex)
   Ferrypyoverdine P putida KT2440 specific [extracellular space] + H+ [periplasm] => Ferrypyoverdine P putida KT2440 specific [periplasm] + H+ [cytosol]

4. Ferrypyoverdine  dissociation reduction  Pputida specific (FE3PYOVDDR2)
   2 Ferrypyoverdine P putida KT2440 specific + Reduced pyrroloquinoline-quinone <=> 2 Fe2+ + 2 H+ + Pyrroloquinoline-quinone + 2 Pyoverdine P putida specific  (periplasm)

5. Pyoverdine export system (PYOVD2tex)
   ATP [cytosol] + H2O [cytosol] + Pyoverdine P putida specific [periplasm] => ADP [cytosol] + H+ [cytosol] + Phosphate [cytosol] + Pyoverdine P putida specific [extracellular space]
   Genes: k141_19_18

6. Ferripyoverdine complex formation  P putida KT2440 specific (FE3PYOVDL2)
   Iron (Fe3+) + Pyoverdine P putida specific <=> Ferrypyoverdine P putida KT2440 specific  (extracellular space)
   Genes: none (spontaneous)